Model Exported from COBRA Toolbox (LucaKristinas/msc-thesis-metabolism-to-ecology): Galactose Metabolism
Organism: an organism or community that the file does not name
9 reactions and 8 genes.

- H2O + Raffinose -> D-Fructose + Melibiose in the cytosol. raffinose hydrolyzing enzyme; Raffinose fructohydrolase (EC 3.2.1.26), encoded by I3242_07015.
- H2O + Melibiose -> alpha-D-Glucose + D-Galactose in the cytosol. a-galactosidase (melibiose) (EC 3.2.1.22), encoded by I3242_09865 or I3242_09515.
- ATP + D-Galactose -> ADP + H+ + alpha-D-Galactose 1-phosphate in the cytosol. galactokinase (EC 2.7.1.6), encoded by I3242_02065.
- H+ + alpha-D-Galactose 1-phosphate + UTP <-> Diphosphate + UDPgalactose in the cytosol. galactose-1-phosphate uridylyltransferase (EC 2.7.7.10, 2.7.7.64), encoded by I3242_05600. PMID 24077711, 24014529.
- H2O + Raffinose -> Sucrose + D-Galactose in the cytosol. Raffinose galactohydrolase (EC 3.2.1.22), encoded by I3242_09865 or I3242_09515.
- H2O + Manninotriose -> Melibiose + D-Galactose in the cytosol. a-galactosidase (manninotriose) (EC 3.2.1.22), encoded by I3242_09865 or I3242_09515.
- H2O + Lactose -> alpha-D-Glucose + D-Galactose in the cytosol. b-galactosidase (EC 3.2.1.23), encoded by I3242_02285 or I3242_07750 or I3242_01830.
- H+ + D-Glucose 1-phosphate + UTP <-> Diphosphate + UDPglucose in the cytosol. UTP-glucose-1-phosphate uridylyltransferase (EC 2.7.7.9, 2.7.7.64), encoded by I3242_05600.
- H2O + Sucrose 6-phosphate -> D-Fructose + D-Glucose 6-phosphate in the cytosol. beta-fructofuranosidase (EC 3.2.1.26), encoded by I3242_07015.

Genes: I3242_07015, I3242_02065, I3242_09865, I3242_09515, I3242_02285, I3242_07750, I3242_01830, I3242_05600